AGORA 1.03 Streptococcus infantarius subsp. infantarius ATCC BAA-102: Glyoxylate and dicarboxylate metabolism
Organism: Streptococcus infantarius subsp. infantarius ATCC BAA-102
5 reactions and 1 gene.

1. Glycolaldehyde Dehydrogenase (GCALDD), EC 1.2.1.21
   glycolaldehyde + H2O + NAD+ => glycolate + 2 H+ + NADH  (cytosol)

2. Glycolate dehydrogenase (NAD) (GLYCLTDxr)
   glycolate + NAD+ <=> glyoxylate + H+ + NADH  (cytosol)

3. glyoxalate carboligase (GLXCL), EC 4.1.1.47
   2 glyoxylate + H+ => 2-Hydroxy-3-oxopropanoate + CO2  (cytosol)

4. tartronate semialdehyde reductase (TRSARr), EC 1.1.1, 1.1.1.60
   2-Hydroxy-3-oxopropanoate + H+ + NADH <=> D-glycerate + NAD+  (cytosol)

5. Phosphoglycolate Phosphatase (PGLYCP), EC 3.1.3.18
   2-phosphonatoglycolate(3-) + H2O => glycolate + phosphate  (cytosol)
   Genes: 471872.6.peg.478